A KEGG organism pathway
Organism: Pseudonocardia sp. HH130629-09 (Prokaryotes > Bacteria > Actinomycetota > Pseudonocardia)
Derived from the reference map by orthology, which does not show that the pathway is active here.

Reactions:
D-Arginine => 5-Guanidino-2-oxopentanoate. D-Arginine + Acceptor + H2O <=> 5-Guanidino-2-oxopentanoate + Ammonia + Reduced acceptor (R11018, EC 1.4.99.6). Catalysed by D-arginine dehydrogenase: XF36_07930.
cis-4-Hydroxy-D-proline => 1-Pyrroline-4-hydroxy-2-carboxylate. cis-4-Hydroxy-D-proline + Oxygen <=> 1-Pyrroline-4-hydroxy-2-carboxylate + Hydrogen peroxide (R04221, EC 1.4.3.3). Catalysed by D-amino-acid oxidase: XF36_00345.
D-Arginine => D-Ornithine. D-Arginine + H2O <=> D-Ornithine + Urea (R02458, EC 3.5.3.10). Catalysed by guanidinobutyrase / D-arginase: XF36_14625.
D-Ornithine => 5-Amino-2-oxopentanoic acid. D-Ornithine + H2O + Oxygen <=> 5-Amino-2-oxopentanoic acid + Ammonia + Hydrogen peroxide (R02457, EC 1.4.3.3). Catalysed by D-amino-acid oxidase: XF36_00345.
D-Arginine => 5-Guanidino-2-oxopentanoate. D-Arginine + H2O + Oxygen <=> 5-Guanidino-2-oxopentanoate + Ammonia + Hydrogen peroxide (R02923, EC 1.4.3.3). Catalysed by D-amino-acid oxidase: XF36_00345.
L-Alanine <=> D-Alanine (R00401, EC 5.1.1.1). Catalysed by alanine racemase: XF36_01455.
D-Alanine => D-Alanyl-D-alanine. ATP + 2 D-Alanine <=> ADP + Orthophosphate + D-Alanyl-D-alanine (R01150, EC 6.3.2.4). Catalysed by D-alanine-D-alanine ligase: XF36_06745, XF36_25435.
D-Glutamine => D-Glutamate. D-Glutamine + H2O <=> D-Glutamate + Ammonia (R01579, EC 3.5.1.2). Catalysed by glutaminase: XF36_10495, XF36_10505; phosphoribosylformylglycinamidine synthase subunit PurQ / glutaminase: XF36_22885.
D-Glutamate => UDP-N-acetylmuramoyl-L-alanyl-D-glutamate. ATP + UDP-N-acetylmuramoyl-L-alanine + D-Glutamate <=> ADP + Orthophosphate + UDP-N-acetylmuramoyl-L-alanyl-D-glutamate (R02783, EC 6.3.2.9). Catalysed by UDP-N-acetylmuramoylalanine--D-glutamate ligase: murD (XF36_15710).
L-Glutamate <=> D-Glutamate (R00260, EC 5.1.1.3). Catalysed by glutamate racemase: XF36_03580.
D-Proline => 1-Pyrroline-2-carboxylate. D-Proline + Oxygen <=> 1-Pyrroline-2-carboxylate + Hydrogen peroxide (R02894, EC 1.4.3.3). Catalysed by D-amino-acid oxidase: XF36_00345.
LL-2,6-Diaminoheptanedioate <=> meso-2,6-Diaminoheptanedioate (R02735, EC 5.1.1.7). Catalysed by diaminopimelate epimerase: XF36_05890.
meso-2,6-Diaminoheptanedioate => L-Lysine. meso-2,6-Diaminoheptanedioate <=> L-Lysine + CO2 (R00451, EC 4.1.1.20). Catalysed by diaminopimelate decarboxylase: XF36_19495.

Name of this pathway: D-Amino acid metabolism - Pseudonocardia sp. HH130629-09
KEGG pathway pseh00470
Class: Metabolism > Metabolism of other amino acids
